Pathway: Fatty acid metabolism - Defluviicoccus vanus
KEGG pathway dvn01212
Organism: Defluviicoccus vanus (Prokaryotes > Bacteria > Alphaproteobacteria > Defluviicoccus)
Derived from the reference map by orthology, which does not show that the pathway is active here.
Class: Pathway map

## Fatty acid biosynthesis, elongation (module M00083, complete in this genome)
1) Acetyl-[acyl-carrier protein] + Malonyl-[acyl-carrier protein] => Acetoacetyl-[acp]. Acetyl-[acyl-carrier protein] + Malonyl-[acyl-carrier protein] <=> Acetoacetyl-[acp] + CO2 + Acyl-carrier protein (R04355, EC 2.3.1.179, 2.3.1.41). Catalysed by 3-oxoacyl-[acyl-carrier-protein] synthase I: HQ394_00695; 3-oxoacyl-[acyl-carrier-protein] synthase II: fabF (HQ394_03235).
2) Acetoacetyl-[acp] => (3R)-3-Hydroxybutanoyl-[acyl-carrier protein]. (3R)-3-Hydroxybutanoyl-[acyl-carrier protein] + NADP+ <=> Acetoacetyl-[acp] + NADPH + H+ (R04533, EC 1.1.1.100). Catalysed by 3-oxoacyl-[acyl-carrier protein] reductase: fabG (HQ394_00690), fabG (HQ394_03245).
3) (3R)-3-Hydroxybutanoyl-[acyl-carrier protein] => But-2-enoyl-[acyl-carrier protein]. (3R)-3-Hydroxybutanoyl-[acyl-carrier protein] <=> But-2-enoyl-[acyl-carrier protein] + H2O (R04428, EC 4.2.1.59). Catalysed by 3-hydroxyacyl-[acyl-carrier-protein] dehydratase: HQ394_00680, fabZ (HQ394_16830).
4) But-2-enoyl-[acyl-carrier protein] => Butyryl-[acp]. Butyryl-[acp] + NAD+ <=> But-2-enoyl-[acyl-carrier protein] + NADH + H+ (R04429, EC 1.3.1.9). Catalysed by enoyl-[acyl-carrier protein] reductase I: fabI (HQ394_12250), fabI (HQ394_17440); enoyl-[acyl-carrier protein] reductase II: HQ394_02365. Alternatively: Butyryl-[acp] + NADP+ <=> But-2-enoyl-[acyl-carrier protein] + NADPH + H+ (R04430, EC 1.3.1.10). Catalysed by enoyl-[acyl-carrier protein] reductase I: fabI.
5) Butyryl-[acp] + Malonyl-[acyl-carrier protein] => 3-Oxohexanoyl-[acp]. Butyryl-[acp] + Malonyl-[acyl-carrier protein] <=> 3-Oxohexanoyl-[acp] + CO2 + Acyl-carrier protein (R04952, EC 2.3.1.179, 2.3.1.41). Catalysed by 3-oxoacyl-[acyl-carrier-protein] synthase I: HQ394_00695; 3-oxoacyl-[acyl-carrier-protein] synthase II: fabF.
6) 3-Oxohexanoyl-[acp] => (3R)-3-Hydroxyhexanoyl-[acyl-carrier protein]. (3R)-3-Hydroxyhexanoyl-[acyl-carrier protein] + NADP+ <=> 3-Oxohexanoyl-[acp] + NADPH + H+ (R04953, EC 1.1.1.100). Catalysed by 3-oxoacyl-[acyl-carrier protein] reductase: fabG.
7) (3R)-3-Hydroxyhexanoyl-[acyl-carrier protein] => trans-Hex-2-enoyl-[acp]. (3R)-3-Hydroxyhexanoyl-[acyl-carrier protein] <=> trans-Hex-2-enoyl-[acp] + H2O (R04954, EC 4.2.1.59). Catalysed by 3-hydroxyacyl-[acyl-carrier-protein] dehydratase: HQ394_00680, fabZ.
8) trans-Hex-2-enoyl-[acp] => Hexanoyl-[acp]. Hexanoyl-[acp] + NAD+ <=> trans-Hex-2-enoyl-[acp] + NADH + H+ (R04955, EC 1.3.1.9). Catalysed by enoyl-[acyl-carrier protein] reductase I: fabI; enoyl-[acyl-carrier protein] reductase II: HQ394_02365. Alternatively: Hexanoyl-[acp] + NADP+ <=> trans-Hex-2-enoyl-[acp] + NADPH + H+ (R04956, EC 1.3.1.10). Catalysed by enoyl-[acyl-carrier protein] reductase I: fabI.
9) Hexanoyl-[acp] + Malonyl-[acyl-carrier protein] => 3-Oxooctanoyl-[acp]. Hexanoyl-[acp] + Malonyl-[acyl-carrier protein] <=> 3-Oxooctanoyl-[acp] + CO2 + Acyl-carrier protein (R04957, EC 2.3.1.179, 2.3.1.41). Catalysed by 3-oxoacyl-[acyl-carrier-protein] synthase I: HQ394_00695; 3-oxoacyl-[acyl-carrier-protein] synthase II: fabF.
10) 3-Oxooctanoyl-[acp] => (3R)-3-Hydroxyoctanoyl-[acyl-carrier protein]. (3R)-3-Hydroxyoctanoyl-[acyl-carrier protein] + NADP+ <=> 3-Oxooctanoyl-[acp] + NADPH + H+ (R04536, EC 1.1.1.100). Catalysed by 3-oxoacyl-[acyl-carrier protein] reductase: fabG.
11) (3R)-3-Hydroxyoctanoyl-[acyl-carrier protein] => trans-Oct-2-enoyl-[acp]. (3R)-3-Hydroxyoctanoyl-[acyl-carrier protein] <=> trans-Oct-2-enoyl-[acp] + H2O (R04537, EC 4.2.1.59). Catalysed by 3-hydroxyacyl-[acyl-carrier-protein] dehydratase: HQ394_00680, fabZ.
12) trans-Oct-2-enoyl-[acp] => Octanoyl-[acp]. Octanoyl-[acp] + NAD+ <=> trans-Oct-2-enoyl-[acp] + NADH + H+ (R04958, EC 1.3.1.9). Catalysed by enoyl-[acyl-carrier protein] reductase I: fabI; enoyl-[acyl-carrier protein] reductase II: HQ394_02365. Alternatively: Octanoyl-[acp] + NADP+ <=> trans-Oct-2-enoyl-[acp] + NADPH + H+ (R04959, EC 1.3.1.10). Catalysed by enoyl-[acyl-carrier protein] reductase I: fabI.
13) Octanoyl-[acp] + Malonyl-[acyl-carrier protein] => 3-Oxodecanoyl-[acp]. Octanoyl-[acp] + Malonyl-[acyl-carrier protein] <=> 3-Oxodecanoyl-[acp] + CO2 + Acyl-carrier protein (R04960, EC 2.3.1.179, 2.3.1.41). Catalysed by 3-oxoacyl-[acyl-carrier-protein] synthase I: HQ394_00695; 3-oxoacyl-[acyl-carrier-protein] synthase II: fabF.
14) 3-Oxodecanoyl-[acp] => (3R)-3-Hydroxydecanoyl-[acyl-carrier protein]. (3R)-3-Hydroxydecanoyl-[acyl-carrier protein] + NADP+ <=> 3-Oxodecanoyl-[acp] + NADPH (R04534, EC 1.1.1.100). Catalysed by 3-oxoacyl-[acyl-carrier protein] reductase: fabG.
15) (3R)-3-Hydroxydecanoyl-[acyl-carrier protein] => trans-Dec-2-enoyl-[acp]. (3R)-3-Hydroxydecanoyl-[acyl-carrier protein] <=> trans-Dec-2-enoyl-[acp] + H2O (R04535, EC 4.2.1.59). Catalysed by 3-hydroxyacyl-[acyl-carrier-protein] dehydratase: HQ394_00680, fabZ.
16) trans-Dec-2-enoyl-[acp] => Decanoyl-[acp]. Decanoyl-[acp] + NAD+ <=> trans-Dec-2-enoyl-[acp] + NADH + H+ (R04961, EC 1.3.1.9). Catalysed by enoyl-[acyl-carrier protein] reductase I: fabI; enoyl-[acyl-carrier protein] reductase II: HQ394_02365. Alternatively: Decanoyl-[acp] + NADP+ <=> trans-Dec-2-enoyl-[acp] + NADPH + H+ (R04962, EC 1.3.1.10). Catalysed by enoyl-[acyl-carrier protein] reductase I: fabI.
17) Decanoyl-[acp] + Malonyl-[acyl-carrier protein] => 3-Oxododecanoyl-[acp]. Decanoyl-[acp] + Malonyl-[acyl-carrier protein] <=> 3-Oxododecanoyl-[acp] + CO2 + Acyl-carrier protein (R04963, EC 2.3.1.179, 2.3.1.41). Catalysed by 3-oxoacyl-[acyl-carrier-protein] synthase I: HQ394_00695; 3-oxoacyl-[acyl-carrier-protein] synthase II: fabF.
18) 3-Oxododecanoyl-[acp] => (3R)-3-Hydroxydodecanoyl-[acyl-carrier protein]. (3R)-3-Hydroxydodecanoyl-[acyl-carrier protein] + NADP+ <=> 3-Oxododecanoyl-[acp] + NADPH + H+ (R04964, EC 1.1.1.100). Catalysed by 3-oxoacyl-[acyl-carrier protein] reductase: fabG.
19) (3R)-3-Hydroxydodecanoyl-[acyl-carrier protein] => trans-Dodec-2-enoyl-[acp]. (3R)-3-Hydroxydodecanoyl-[acyl-carrier protein] <=> trans-Dodec-2-enoyl-[acp] + H2O (R04965, EC 4.2.1.59). Catalysed by 3-hydroxyacyl-[acyl-carrier-protein] dehydratase: HQ394_00680, fabZ.
20) trans-Dodec-2-enoyl-[acp] => Dodecanoyl-[acyl-carrier protein]. Dodecanoyl-[acyl-carrier protein] + NAD+ <=> trans-Dodec-2-enoyl-[acp] + NADH + H+ (R04724, EC 1.3.1.9). Catalysed by enoyl-[acyl-carrier protein] reductase I: fabI; enoyl-[acyl-carrier protein] reductase II: HQ394_02365. Alternatively: Dodecanoyl-[acyl-carrier protein] + NADP+ <=> trans-Dodec-2-enoyl-[acp] + NADPH + H+ (R04725, EC 1.3.1.10). Catalysed by enoyl-[acyl-carrier protein] reductase I: fabI.
21) Dodecanoyl-[acyl-carrier protein] + Malonyl-[acyl-carrier protein] => 3-Oxotetradecanoyl-[acp]. Dodecanoyl-[acyl-carrier protein] + Malonyl-[acyl-carrier protein] <=> 3-Oxotetradecanoyl-[acp] + CO2 + Acyl-carrier protein (R04726, EC 2.3.1.179, 2.3.1.41). Catalysed by 3-oxoacyl-[acyl-carrier-protein] synthase I: HQ394_00695; 3-oxoacyl-[acyl-carrier-protein] synthase II: fabF.
22) 3-Oxotetradecanoyl-[acp] => (3R)-3-Hydroxytetradecanoyl-[acyl-carrier protein]. (3R)-3-Hydroxytetradecanoyl-[acyl-carrier protein] + NADP+ <=> 3-Oxotetradecanoyl-[acp] + NADPH + H+ (R04566, EC 1.1.1.100). Catalysed by 3-oxoacyl-[acyl-carrier protein] reductase: fabG.
23) (3R)-3-Hydroxytetradecanoyl-[acyl-carrier protein] => trans-Tetradec-2-enoyl-[acp]. (3R)-3-Hydroxytetradecanoyl-[acyl-carrier protein] <=> trans-Tetradec-2-enoyl-[acp] + H2O (R04568, EC 4.2.1.59). Catalysed by 3-hydroxyacyl-[acyl-carrier-protein] dehydratase: HQ394_00680, fabZ.
24) trans-Tetradec-2-enoyl-[acp] => Tetradecanoyl-[acp]. Tetradecanoyl-[acp] + NAD+ <=> trans-Tetradec-2-enoyl-[acp] + NADH + H+ (R04966, EC 1.3.1.9). Catalysed by enoyl-[acyl-carrier protein] reductase I: fabI; enoyl-[acyl-carrier protein] reductase II: HQ394_02365. Alternatively: Tetradecanoyl-[acp] + NADP+ <=> trans-Tetradec-2-enoyl-[acp] + NADPH + H+ (R04967, EC 1.3.1.10). Catalysed by enoyl-[acyl-carrier protein] reductase I: fabI.
25) Tetradecanoyl-[acp] + Malonyl-[acyl-carrier protein] => 3-Oxohexadecanoyl-[acp]. Tetradecanoyl-[acp] + Malonyl-[acyl-carrier protein] <=> 3-Oxohexadecanoyl-[acp] + CO2 + Acyl-carrier protein (R04968, EC 2.3.1.179, 2.3.1.41). Catalysed by 3-oxoacyl-[acyl-carrier-protein] synthase I: HQ394_00695; 3-oxoacyl-[acyl-carrier-protein] synthase II: fabF.
26) 3-Oxohexadecanoyl-[acp] => (3R)-3-Hydroxypalmitoyl-[acyl-carrier protein]. (3R)-3-Hydroxypalmitoyl-[acyl-carrier protein] + NADP+ <=> 3-Oxohexadecanoyl-[acp] + NADPH + H+ (R04543, EC 1.1.1.100). Catalysed by 3-oxoacyl-[acyl-carrier protein] reductase: fabG.
27) (3R)-3-Hydroxypalmitoyl-[acyl-carrier protein] => trans-Hexadec-2-enoyl-[acp]. (3R)-3-Hydroxypalmitoyl-[acyl-carrier protein] <=> trans-Hexadec-2-enoyl-[acp] + H2O (R04544, EC 4.2.1.59). Catalysed by 3-hydroxyacyl-[acyl-carrier-protein] dehydratase: HQ394_00680, fabZ.
28) trans-Hexadec-2-enoyl-[acp] => Hexadecanoyl-[acp]. Hexadecanoyl-[acp] + NAD+ <=> trans-Hexadec-2-enoyl-[acp] + NADH + H+ (R04969, EC 1.3.1.9). Catalysed by enoyl-[acyl-carrier protein] reductase I: fabI; enoyl-[acyl-carrier protein] reductase II: HQ394_02365. Alternatively: Hexadecanoyl-[acp] + NADP+ <=> trans-Hexadec-2-enoyl-[acp] + NADPH + H+ (R04970, EC 1.3.1.10). Catalysed by enoyl-[acyl-carrier protein] reductase I: fabI.

## Fatty acid biosynthesis, initiation (module M00082, partly present)
1) Acetyl-CoA => Malonyl-CoA. ATP + Acetyl-CoA + HCO3- <=> ADP + Orthophosphate + Malonyl-CoA (R00742, EC 6.4.1.2). Catalysed by acetyl-CoA carboxylase carboxyl transferase subunit alpha: HQ394_15235; acetyl-CoA carboxylase carboxyl transferase subunit beta: HQ394_04770; acetyl-CoA carboxylase biotin carboxyl carrier protein: HQ394_01435.
2) Malonyl-CoA => Malonyl-[acyl-carrier protein]. Malonyl-CoA + Acyl-carrier protein <=> CoA + Malonyl-[acyl-carrier protein] (R01626, EC 2.3.1.39). Catalysed by [acyl-carrier-protein] S-malonyltransferase: fabD (HQ394_16490).
3) From the substrate of step 1: Acetyl-CoA => Acetyl-[acyl-carrier protein]. Reaction R01624. No gene is listed for this step.
4) Acetyl-[acyl-carrier protein] + Malonyl-[acyl-carrier protein] => Acetoacetyl-[acp]. Reaction R04355 (HQ394_00695, fabF), as in step 1 of module M00083.
- Alternative to steps 3-4: Acetyl-CoA + Malonyl-[acyl-carrier protein] => Acetoacetyl-[acp]. Acetyl-CoA + Malonyl-[acyl-carrier protein] <=> Acetoacetyl-[acp] + CoA + CO2 (R10707, EC 2.3.1.180). Catalysed by 3-oxoacyl-[acyl-carrier-protein] synthase III: HQ394_00375.

## Further reactions
- trans-Hexadec-2-enoyl-CoA <=> (S)-3-Hydroxyhexadecanoyl-CoA. (S)-3-Hydroxyhexadecanoyl-CoA <=> trans-Hexadec-2-enoyl-CoA + H2O (R04738, EC 4.2.1.17). Catalysed by enoyl-CoA hydratase: HQ394_09905.
- trans-Tetradec-2-enoyl-CoA <=> (S)-3-Hydroxytetradecanoyl-CoA. (S)-3-Hydroxytetradecanoyl-CoA <=> trans-Tetradec-2-enoyl-CoA + H2O (R04740, EC 4.2.1.17). Catalysed by enoyl-CoA hydratase: HQ394_09905.
- 2-trans-Dodecenoyl-CoA <=> (S)-3-Hydroxydodecanoyl-CoA. (S)-3-Hydroxydodecanoyl-CoA <=> 2-trans-Dodecenoyl-CoA + H2O (R04170, EC 4.2.1.17). Catalysed by enoyl-CoA hydratase: HQ394_09905.
- trans-Dec-2-enoyl-CoA <=> (S)-Hydroxydecanoyl-CoA. (S)-Hydroxydecanoyl-CoA <=> trans-Dec-2-enoyl-CoA + H2O (R04744, EC 4.2.1.17). Catalysed by enoyl-CoA hydratase: HQ394_09905.
- trans-Oct-2-enoyl-CoA <=> (S)-3-Hydroxyoctanoyl-CoA. (S)-3-Hydroxyoctanoyl-CoA <=> trans-Oct-2-enoyl-CoA + H2O (R04746, EC 4.2.1.17). Catalysed by enoyl-CoA hydratase: HQ394_09905.
- Hexanoyl-CoA => trans-Hex-2-enoyl-CoA. Hexanoyl-CoA + FAD <=> trans-Hex-2-enoyl-CoA + FADH2 (R04751, EC 1.3.8.1). Catalysed by butyryl-CoA dehydrogenase: HQ394_05435.
- trans-Hex-2-enoyl-CoA <=> (S)-Hydroxyhexanoyl-CoA. (S)-Hydroxyhexanoyl-CoA <=> trans-Hex-2-enoyl-CoA + H2O (R04749, EC 4.2.1.17). Catalysed by enoyl-CoA hydratase: HQ394_09905.
- 3-Oxohexanoyl-CoA <=> Butanoyl-CoA + Acetyl-CoA. Acetyl-CoA + Butanoyl-CoA <=> CoA + 3-Oxohexanoyl-CoA (R01177, EC 2.3.1.9). Catalysed by acetyl-CoA C-acetyltransferase: HQ394_11800.
- Butanoyl-CoA <=> Crotonoyl-CoA. Butanoyl-CoA + FAD <=> FADH2 + Crotonoyl-CoA (R01175, EC 1.3.8.1). Catalysed by butyryl-CoA dehydrogenase: HQ394_05435.
- Crotonoyl-CoA <=> (S)-3-Hydroxybutanoyl-CoA. (S)-3-Hydroxybutanoyl-CoA <=> Crotonoyl-CoA + H2O (R03026, EC 4.2.1.17). Catalysed by enoyl-CoA hydratase: HQ394_09905.
- Acetoacetyl-CoA <=> Acetyl-CoA. 2 Acetyl-CoA <=> CoA + Acetoacetyl-CoA (R00238, EC 2.3.1.9). Catalysed by acetyl-CoA C-acetyltransferase: HQ394_11800.
- Hexadecanoic acid => Palmitoyl-CoA. ATP + Hexadecanoic acid + CoA <=> AMP + Palmitoyl-CoA + Diphosphate (R01280, EC 6.2.1.3). Catalysed by long-chain-fatty-acid---CoA ligase: HQ394_00640.
- Hexadecanoyl-[acp] => 3-Oxostearoyl-[acp]. Hexadecanoyl-[acp] + Malonyl-[acyl-carrier protein] <=> 3-Oxostearoyl-[acp] + Acyl-carrier protein + CO2 (R07762, EC 2.3.1.179, 2.3.1.41). Catalysed by 3-oxoacyl-[acyl-carrier-protein] synthase I: HQ394_00695; 3-oxoacyl-[acyl-carrier-protein] synthase II: fabF.
- 3-Oxostearoyl-[acp] => (3R)-3-Hydroxyoctadecanoyl-[acyl-carrier protein]. 3-Oxostearoyl-[acp] + NADPH + H+ <=> (3R)-3-Hydroxyoctadecanoyl-[acyl-carrier protein] + NADP+ (R07763, EC 1.1.1.100). Catalysed by 3-oxoacyl-[acyl-carrier protein] reductase: fabG.
- (3R)-3-Hydroxyoctadecanoyl-[acyl-carrier protein] => (2E)-Octadecenoyl-[acp]. (3R)-3-Hydroxyoctadecanoyl-[acyl-carrier protein] <=> (2E)-Octadecenoyl-[acp] + H2O (R07764, EC 2.3.1.-, 4.2.1.-). Catalysed by 3-hydroxyacyl-[acyl-carrier-protein] dehydratase: HQ394_00680, fabZ.
- (2E)-Octadecenoyl-[acp] => Octadecanoyl-[acyl-carrier protein]. (2E)-Octadecenoyl-[acp] + NADH + H+ <=> Octadecanoyl-[acyl-carrier protein] + NAD+ (R07765, EC 1.3.1.9). Catalysed by enoyl-[acyl-carrier protein] reductase I: fabI; enoyl-[acyl-carrier protein] reductase II: HQ394_02365.

## Modules complete in this genome
- beta-Oxidation, acyl-CoA synthesis (M00086)
- Fatty acid biosynthesis, elongation (M00083)
